# Carbon metabolism - Mesorhizobium sp. WSM1497
KEGG pathway mesw01200
Organism: Mesorhizobium sp. WSM1497 (Prokaryotes > Bacteria > Alphaproteobacteria > Mesorhizobium)
Derived from the reference map by orthology, which does not show that the pathway is active here.
Class: Pathway map

Carbon metabolism is the most basic aspect of life. This map presents an overall view of central carbon metabolism, where the number of carbons is shown for each compound denoted by a circle, excluding a cofactor (CoA, CoM, THF, or THMPT) that is replaced by an asterisk. The map contains carbon utilization pathways of glycolysis (map00010), pentose phosphate pathway (map00030), and citrate cycle (map00020), and six known carbon fixation pathways (map00710 and map00720) as well as some pathways of methane metabolism (map00680). The six carbon fixation pathways are: (1) reductive pentose phosphate cycle (Calvin cycle) in plants and cyanobacteria that perform oxygenic photosynthesis, (2) reductive citrate cycle in photosynthetic green sulfur bacteria and some chemolithoautotrophs, (3) 3-hydroxypropionate bi-cycle in photosynthetic green nonsulfur bacteria, two variants of 4-hydroxybutyrate pathways in Crenarchaeota called (4) hydroxypropionate-hydroxybutyrate cycle and (5) dicarboxylate-hydroxybutyrate cycle, and (6) reductive acetyl-CoA pathway in methanogenic bacteria.

Reductive pentose phosphate cycle (Calvin cycle) (module M00165, complete in this genome):
1. CO2 + D-Ribulose 1,5-bisphosphate => 3-Phospho-D-glycerate. D-Ribulose 1,5-bisphosphate + CO2 + H2O <=> 2 3-Phospho-D-glycerate (R00024, EC 4.1.1.39). Catalysed by ribulose-bisphosphate carboxylase large chain: rbcL (A9K65_023735); ribulose-bisphosphate carboxylase small chain: A9K65_023740.
2. 3-Phospho-D-glycerate <=> 3-Phospho-D-glyceroyl phosphate. ATP + 3-Phospho-D-glycerate <=> ADP + 3-Phospho-D-glyceroyl phosphate (R01512, EC 2.7.2.3). Catalysed by phosphoglycerate kinase: A9K65_007155.
3. 3-Phospho-D-glyceroyl phosphate <=> D-Glyceraldehyde 3-phosphate. D-Glyceraldehyde 3-phosphate + Orthophosphate + NAD+ <=> 3-Phospho-D-glyceroyl phosphate + NADH + H+ (R01061, EC 1.2.1.12). Catalysed by glyceraldehyde 3-phosphate dehydrogenase (phosphorylating): A9K65_007165.
4. D-Glyceraldehyde 3-phosphate <=> Glycerone phosphate (R01015, EC 5.3.1.1). Catalysed by triosephosphate isomerase (TIM): A9K65_022075.
5. D-Glyceraldehyde 3-phosphate + Glycerone phosphate <=> D-Fructose 1,6-bisphosphate. D-Fructose 1,6-bisphosphate <=> Glycerone phosphate + D-Glyceraldehyde 3-phosphate (R01068, EC 4.1.2.13). Catalysed by fructose-bisphosphate aldolase, class I: A9K65_007150; fructose-bisphosphate aldolase, class II: A9K65_023730, A9K65_028375; fructose-bisphosphate aldolase, class I: A9K65_028490.
6. D-Fructose 1,6-bisphosphate => D-Fructose 6-phosphate. D-Fructose 1,6-bisphosphate + H2O <=> D-Fructose 6-phosphate + Orthophosphate (R00762, EC 3.1.3.11). Catalysed by fructose-1,6-bisphosphatase I: A9K65_023715; fructose-1,6-bisphosphatase II / sedoheptulose-1,7-bisphosphatase: A9K65_023375.
7. D-Fructose 6-phosphate + D-Glyceraldehyde 3-phosphate <=> D-Erythrose 4-phosphate + D-Xylulose 5-phosphate (R01067, EC 2.2.1.1). Catalysed by transketolase: A9K65_007170, A9K65_021030, A9K65_023725.
8. D-Erythrose 4-phosphate + Glycerone phosphate => Sedoheptulose 1,7-bisphosphate. Sedoheptulose 1,7-bisphosphate <=> Glycerone phosphate + D-Erythrose 4-phosphate (R01829, EC 4.1.2.13). Catalysed by fructose-bisphosphate aldolase, class I: A9K65_007150; fructose-bisphosphate aldolase, class II: A9K65_023730, A9K65_028375; fructose-bisphosphate aldolase, class I: A9K65_028490.
9. From the product of step 7: D-Erythrose 4-phosphate + D-Fructose 6-phosphate <=> Sedoheptulose 7-phosphate + D-Glyceraldehyde 3-phosphate. Sedoheptulose 7-phosphate + D-Glyceraldehyde 3-phosphate <=> D-Erythrose 4-phosphate + D-Fructose 6-phosphate (R08575, EC 2.2.1.2). Catalysed by transaldolase: A9K65_006070, A9K65_021020, A9K65_021210.
10. From the product of step 8: Sedoheptulose 1,7-bisphosphate => Sedoheptulose 7-phosphate. Sedoheptulose 1,7-bisphosphate + H2O <=> Sedoheptulose 7-phosphate + Orthophosphate (R01845, EC 3.1.3.11, 3.1.3.37). Catalysed by fructose-1,6-bisphosphatase II / sedoheptulose-1,7-bisphosphatase: A9K65_023375.
11. Sedoheptulose 7-phosphate + D-Glyceraldehyde 3-phosphate <=> D-Ribose 5-phosphate + D-Xylulose 5-phosphate (R01641, EC 2.2.1.1). Catalysed by transketolase: A9K65_007170, A9K65_021030, A9K65_023725.
12. D-Ribose 5-phosphate <=> D-Ribulose 5-phosphate (R01056, EC 5.3.1.6). Catalysed by ribose 5-phosphate isomerase A: A9K65_020550.
13. From the product of step 11: D-Xylulose 5-phosphate <=> D-Ribulose 5-phosphate. D-Ribulose 5-phosphate <=> D-Xylulose 5-phosphate (R01529, EC 5.1.3.1). Catalysed by ribulose-phosphate 3-epimerase: A9K65_003615, A9K65_023750, A9K65_028440.
14. D-Ribulose 5-phosphate => D-Ribulose 1,5-bisphosphate. ATP + D-Ribulose 5-phosphate <=> ADP + D-Ribulose 1,5-bisphosphate (R01523, EC 2.7.1.19). Catalysed by phosphoribulokinase: A9K65_023720.

Pentose phosphate pathway (Pentose phosphate cycle) (module M00004, complete in this genome):
1. beta-D-Glucose 6-phosphate => D-Glucono-1,5-lactone 6-phosphate. beta-D-Glucose 6-phosphate + NADP+ <=> D-Glucono-1,5-lactone 6-phosphate + NADPH + H+ (R02736, EC 1.1.1.363, 1.1.1.49). Catalysed by glucose-6-phosphate 1-dehydrogenase: A9K65_005485, A9K65_012615. Alternatively: beta-D-Glucose 6-phosphate + NAD+ <=> D-Glucono-1,5-lactone 6-phosphate + NADH + H+ (R10907, EC 1.1.1.363). Catalysed by glucose-6-phosphate 1-dehydrogenase: A9K65_005485, A9K65_012615.
2. D-Glucono-1,5-lactone 6-phosphate => 6-Phospho-D-gluconate. D-Glucono-1,5-lactone 6-phosphate + H2O <=> 6-Phospho-D-gluconate (R02035, EC 3.1.1.31). Catalysed by 6-phosphogluconolactonase: A9K65_012610; 6-phosphogluconolactonase: A9K65_028805.
3. 6-Phospho-D-gluconate => D-Ribulose 5-phosphate. 6-Phospho-D-gluconate + NADP+ <=> D-Ribulose 5-phosphate + CO2 + NADPH + H+ (R01528, EC 1.1.1.44). Catalysed by 6-phosphogluconate dehydrogenase: A9K65_005490, A9K65_008880. Alternatively: 6-Phospho-D-gluconate + NAD+ <=> D-Ribulose 5-phosphate + CO2 + NADH + H+ (R10221, EC 1.1.1.343). Catalysed by 6-phosphogluconate dehydrogenase: A9K65_005490, A9K65_008880.
4. D-Ribulose 5-phosphate <=> D-Xylulose 5-phosphate. Reaction R01529 (A9K65_003615, A9K65_023750, A9K65_028440), as in step 13 of module M00165.
5. From the product of step 3: D-Ribulose 5-phosphate <=> D-Ribose 5-phosphate. Reaction R01056 (A9K65_020550), as in step 12 of module M00165.
6. D-Ribose 5-phosphate + D-Xylulose 5-phosphate <=> Sedoheptulose 7-phosphate + D-Glyceraldehyde 3-phosphate. Reaction R01641 (A9K65_007170, A9K65_021030, A9K65_023725), as in step 11 of module M00165.
7. Sedoheptulose 7-phosphate + D-Glyceraldehyde 3-phosphate <=> D-Erythrose 4-phosphate + D-Fructose 6-phosphate. Reaction R08575 (A9K65_006070, A9K65_021020, A9K65_021210), as in step 9 of module M00165.
8. D-Erythrose 4-phosphate + D-Xylulose 5-phosphate <=> D-Fructose 6-phosphate + D-Glyceraldehyde 3-phosphate. Reaction R01067 (A9K65_007170, A9K65_021030, A9K65_023725), as in step 7 of module M00165.
9. D-Fructose 6-phosphate <=> alpha-D-Glucose 6-phosphate. alpha-D-Glucose 6-phosphate <=> D-Fructose 6-phosphate (R13199, EC 5.3.1.9). Catalysed by glucose-6-phosphate isomerase: A9K65_000590, A9K65_021025.
10. alpha-D-Glucose 6-phosphate <=> beta-D-Glucose 6-phosphate (R02739, EC 5.3.1.9). Catalysed by glucose-6-phosphate isomerase: A9K65_000590, A9K65_021025.

Glycolysis (Embden-Meyerhof pathway), glucose => pyruvate (module M00001, complete in this genome):
1. alpha-D-Glucose => alpha-D-Glucose 6-phosphate. ATP + alpha-D-Glucose <=> ADP + alpha-D-Glucose 6-phosphate (R01786, EC 2.7.1.2). Catalysed by glucokinase: A9K65_003880; glucokinase: A9K65_028435. Alternatively: Polyphosphate + alpha-D-Glucose <=> Polyphosphate + alpha-D-Glucose 6-phosphate (R02189, EC 2.7.1.63). Catalysed by polyphosphate glucokinase: A9K65_005480.
2. alpha-D-Glucose 6-phosphate <=> D-Fructose 6-phosphate. Reaction R13199 (A9K65_000590, A9K65_021025), as in step 9 of module M00004.
3. D-Fructose 6-phosphate => D-Fructose 1,6-bisphosphate. ATP + D-Fructose 6-phosphate <=> ADP + D-Fructose 1,6-bisphosphate (R00756, EC 2.7.1.11). Catalysed by ATP-dependent phosphofructokinase / diphosphate-dependent phosphofructokinase: A9K65_002060.
4. D-Fructose 1,6-bisphosphate <=> Glycerone phosphate + D-Glyceraldehyde 3-phosphate. Reaction R01068 (A9K65_007150, A9K65_023730, A9K65_028375, A9K65_028490), as in step 5 of module M00165.
5. Glycerone phosphate <=> D-Glyceraldehyde 3-phosphate. Reaction R01015 (A9K65_022075), as in step 4 of module M00165.
6. D-Glyceraldehyde 3-phosphate <=> 3-Phospho-D-glyceroyl phosphate. Reaction R01061 (A9K65_007165), as in step 3 of module M00165.
7. 3-Phospho-D-glyceroyl phosphate <=> 3-Phospho-D-glycerate. Reaction R01512 (A9K65_007155), as in step 2 of module M00165.
8. 3-Phospho-D-glycerate <=> 2-Phospho-D-glycerate. 2-Phospho-D-glycerate <=> 3-Phospho-D-glycerate (R01518, EC 5.4.2.11). Catalysed by 2,3-bisphosphoglycerate-dependent phosphoglycerate mutase: A9K65_003865.
9. 2-Phospho-D-glycerate <=> Phosphoenolpyruvate. 2-Phospho-D-glycerate <=> Phosphoenolpyruvate + H2O (R00658, EC 4.2.1.11). Catalysed by enolase 1/2/3: A9K65_019850.
10. Phosphoenolpyruvate => Pyruvate. ATP + Pyruvate <=> ADP + Phosphoenolpyruvate (R00200, EC 2.7.1.40). Catalysed by pyruvate kinase: A9K65_006935.

Citrate cycle (TCA cycle, Krebs cycle) (module M00009, complete in this genome):
1. Acetyl-CoA + Oxaloacetate <=> Citrate. Citrate + CoA <=> Acetyl-CoA + H2O + Oxaloacetate (R00351, EC 2.3.3.1). Catalysed by citrate synthase: A9K65_006845, A9K65_006850, A9K65_022140.
2. Citrate => Isocitrate. Citrate <=> cis-Aconitate + H2O (R01325, EC 4.2.1.3). Catalysed by aconitate hydratase: A9K65_005010. Then: Isocitrate <=> cis-Aconitate + H2O (R01900, EC 4.2.1.3). Catalysed by aconitate hydratase: A9K65_005010. Alternatively: Citrate <=> Isocitrate (R01324, EC 4.2.1.3). Catalysed by aconitate hydratase: A9K65_005010.
3. Isocitrate => 2-Oxoglutarate. Isocitrate + NADP+ <=> Oxalosuccinate + NADPH + H+ (R01899, EC 1.1.1.42). Catalysed by isocitrate dehydrogenase: A9K65_024200. Then: Oxalosuccinate <=> 2-Oxoglutarate + CO2 (R00268, EC 1.1.1.42). Catalysed by isocitrate dehydrogenase: A9K65_024200. Alternatively: Isocitrate + NADP+ <=> 2-Oxoglutarate + CO2 + NADPH + H+ (R00267, EC 1.1.1.42). Catalysed by isocitrate dehydrogenase: A9K65_024200.
4. 2-Oxoglutarate + Enzyme N6-(lipoyl)lysine => [Dihydrolipoyllysine-residue succinyltransferase] S-succinyldihydrolipoyllysine. 2-Oxoglutarate + Thiamin diphosphate <=> 3-Carboxy-1-hydroxypropyl-ThPP + CO2 (R00621, EC 1.2.4.2). Catalysed by 2-oxoglutarate dehydrogenase E1 component: A9K65_005120, A9K65_031185. Then: 3-Carboxy-1-hydroxypropyl-ThPP + Enzyme N6-(lipoyl)lysine <=> [Dihydrolipoyllysine-residue succinyltransferase] S-succinyldihydrolipoyllysine + Thiamin diphosphate (R03316, EC 1.2.4.2). Catalysed by 2-oxoglutarate dehydrogenase E1 component: A9K65_005120, A9K65_031185. Alternatively: 2-Oxoglutarate + Enzyme N6-(lipoyl)lysine <=> [Dihydrolipoyllysine-residue succinyltransferase] S-succinyldihydrolipoyllysine + CO2 (R01700, EC 1.2.4.2). Catalysed by 2-oxoglutarate dehydrogenase E1 component: A9K65_005120, A9K65_031185.
5. [Dihydrolipoyllysine-residue succinyltransferase] S-succinyldihydrolipoyllysine => Succinyl-CoA + Enzyme N6-(dihydrolipoyl)lysine. Succinyl-CoA + Enzyme N6-(dihydrolipoyl)lysine <=> CoA + [Dihydrolipoyllysine-residue succinyltransferase] S-succinyldihydrolipoyllysine (R02570, EC 2.3.1.61). Catalysed by 2-oxoglutarate dehydrogenase E2 component (dihydrolipoamide succinyltransferase): A9K65_005125.
6. Enzyme N6-(dihydrolipoyl)lysine => Enzyme N6-(lipoyl)lysine. Enzyme N6-(dihydrolipoyl)lysine + NAD+ <=> Enzyme N6-(lipoyl)lysine + NADH + H+ (R07618, EC 1.8.1.4). Catalysed by dihydrolipoyl dehydrogenase: A9K65_004570, A9K65_005140, A9K65_019880.
7. Succinyl-CoA <=> Succinate. ATP + Succinate + CoA <=> ADP + Orthophosphate + Succinyl-CoA (R00405, EC 6.2.1.5). Catalysed by succinyl-CoA synthetase alpha subunit: A9K65_005115; succinyl-CoA synthetase beta subunit: A9K65_005105.
8. Succinate <=> Fumarate. Quinone + Succinate <=> Hydroquinone + Fumarate (R02164, EC 1.3.5.1). Catalysed by succinate dehydrogenase flavoprotein subunit: A9K65_005265; succinate dehydrogenase iron-sulfur subunit: A9K65_005270; succinate dehydrogenase cytochrome b subunit: A9K65_005255; succinate dehydrogenase membrane anchor subunit: A9K65_005260.
9. Fumarate <=> (S)-Malate. (S)-Malate <=> Fumarate + H2O (R01082, EC 4.2.1.2). Catalysed by fumarate hydratase, class I: A9K65_030855; fumarate hydratase, class II: A9K65_025590.
10. (S)-Malate <=> Oxaloacetate. (S)-Malate + NAD+ <=> Oxaloacetate + NADH + H+ (R00342, EC 1.1.1.37). Catalysed by malate dehydrogenase: A9K65_005100.

Glyoxylate cycle (module M00012, complete in this genome):
1. Acetyl-CoA + Oxaloacetate <=> Citrate. Reaction R00351 (A9K65_006845, A9K65_006850, A9K65_022140), as in step 1 of module M00009.
2. Citrate => cis-Aconitate. Reaction R01325 (A9K65_005010), as in step 2 of module M00009.
3. cis-Aconitate => Isocitrate. Reaction R01900 (A9K65_005010), as in step 2 of module M00009.
4. Isocitrate => Glyoxylate. Isocitrate <=> Succinate + Glyoxylate (R00479, EC 4.1.3.1). Catalysed by isocitrate/methylisocitrate lyase: A9K65_012660.
5. Acetyl-CoA + Glyoxylate <=> (S)-Malate. (S)-Malate + CoA <=> Acetyl-CoA + H2O + Glyoxylate (R00472, EC 2.3.3.9). Catalysed by malate synthase: A9K65_003795.
6. (S)-Malate <=> Oxaloacetate. Reaction R00342 (A9K65_005100), as in step 10 of module M00009.

Entner-Doudoroff pathway, glucose-6P => glyceraldehyde-3P + pyruvate (module M00008, complete in this genome):
1. beta-D-Glucose 6-phosphate => D-Glucono-1,5-lactone 6-phosphate. Reaction R02736 (A9K65_005485, A9K65_012615), as in step 1 of module M00004.
2. D-Glucono-1,5-lactone 6-phosphate => 6-Phospho-D-gluconate. Reaction R02035 (A9K65_012610, A9K65_028805), as in step 2 of module M00004.
3. 6-Phospho-D-gluconate => 2-Dehydro-3-deoxy-6-phospho-D-gluconate. 6-Phospho-D-gluconate <=> 2-Dehydro-3-deoxy-6-phospho-D-gluconate + H2O (R02036, EC 4.2.1.12). Catalysed by phosphogluconate dehydratase: A9K65_012605.
4. 2-Dehydro-3-deoxy-6-phospho-D-gluconate <=> D-Glyceraldehyde 3-phosphate + Pyruvate (R05605, EC 4.1.2.14). Catalysed by 2-dehydro-3-deoxyphosphogluconate aldolase / (4S)-4-hydroxy-2-oxoglutarate aldolase: A9K65_009920.

Glycine cleavage system (module M00621, complete in this genome):
1. Glycine + Lipoylprotein <=> [Protein]-S8-aminomethyldihydrolipoyllysine + CO2 (R03425, EC 1.4.4.2). Catalysed by glycine cleavage system P protein (glycine dehydrogenase): A9K65_023210.
2. [Protein]-S8-aminomethyldihydrolipoyllysine + Tetrahydrofolate <=> Dihydrolipoylprotein + 5,10-Methylenetetrahydrofolate + Ammonia (R04125, EC 2.1.2.10). Catalysed by glycine cleavage system T protein (aminomethyltransferase): A9K65_003500, A9K65_010630, A9K65_023200, A9K65_028215, A9K65_028290.
3. Dihydrolipoylprotein => Lipoylprotein. Dihydrolipoylprotein + NAD+ <=> Lipoylprotein + NADH + H+ (R03815, EC 1.8.1.4). Catalysed by dihydrolipoyl dehydrogenase: A9K65_004570, A9K65_005140, A9K65_019880.
4. From the substrate of step 2: Glycine + Tetrahydrofolate => Ammonia + 5,10-Methylenetetrahydrofolate. Glycine + Tetrahydrofolate + NAD+ <=> 5,10-Methylenetetrahydrofolate + Ammonia + CO2 + NADH + H+ (R01221, EC 1.4.1.27). Catalysed by glycine cleavage system P protein (glycine dehydrogenase): A9K65_023210; dihydrolipoyl dehydrogenase: A9K65_004570, A9K65_005140, A9K65_019880; glycine cleavage system T protein (aminomethyltransferase): A9K65_003500, A9K65_010630, A9K65_023200, A9K65_028215, A9K65_028290; glycine cleavage system H protein: A9K65_023205.

Serine biosynthesis, glycerate-3P => serine (module M00020, complete in this genome):
1. 3-Phospho-D-glycerate => 3-Phosphonooxypyruvate. 3-Phospho-D-glycerate + NAD+ <=> 3-Phosphonooxypyruvate + NADH + H+ (R01513, EC 1.1.1.95). Catalysed by D-3-phosphoglycerate dehydrogenase / 2-oxoglutarate reductase: A9K65_006710, A9K65_008715, A9K65_028920.
2. 3-Phosphonooxypyruvate => O-Phospho-L-serine. O-Phospho-L-serine + 2-Oxoglutarate <=> 3-Phosphonooxypyruvate + L-Glutamate (R04173, EC 2.6.1.52). Catalysed by phosphoserine aminotransferase: A9K65_006705.
3. O-Phospho-L-serine => L-Serine. O-Phospho-L-serine + H2O <=> L-Serine + Orthophosphate (R00582, EC 3.1.3.3). Catalysed by phosphoserine phosphatase: A9K65_017490.

Propanoyl-CoA metabolism, propanoyl-CoA => succinyl-CoA (module M00741, complete in this genome):
1. Propanoyl-CoA => (S)-Methylmalonyl-CoA. ATP + Propanoyl-CoA + HCO3- <=> ADP + Orthophosphate + (S)-Methylmalonyl-CoA (R01859, EC 6.4.1.3). Catalysed by propionyl-CoA carboxylase alpha subunit: A9K65_023150; propionyl-CoA carboxylase beta subunit: A9K65_019730.
2. (S)-Methylmalonyl-CoA => (R)-Methylmalonyl-CoA. (R)-Methylmalonyl-CoA <=> (S)-Methylmalonyl-CoA (R02765, EC 5.1.99.1). Catalysed by methylmalonyl-CoA/ethylmalonyl-CoA epimerase: A9K65_017860.
3. (R)-Methylmalonyl-CoA <=> Succinyl-CoA (R00833, EC 5.4.99.2). Catalysed by methylmalonyl-CoA mutase: A9K65_027030, A9K65_027035.

Cysteine biosynthesis, serine => cysteine (module M00021, complete in this genome):
1. L-Serine => O-Acetyl-L-serine. L-Serine + Acetyl-CoA <=> O-Acetyl-L-serine + CoA (R00586, EC 2.3.1.30). Catalysed by serine O-acetyltransferase: A9K65_019025.
2. O-Acetyl-L-serine + Hydrogen sulfide => L-Cysteine. O-Acetyl-L-serine + Hydrogen sulfide <=> L-Cysteine + Acetate (R00897, EC 2.5.1.47). Catalysed by cysteine synthase: A9K65_003825, A9K65_003980, A9K65_019750.

CAM (Crassulacean acid metabolism), light (module M00169, complete in this genome):
1. (S)-Malate <=> Pyruvate + CO2. (S)-Malate + NADP+ <=> Pyruvate + CO2 + NADPH + H+ (R00216, EC 1.1.1.40). Catalysed by malate dehydrogenase (oxaloacetate-decarboxylating)(NADP+): A9K65_000875, A9K65_022870.
2. Pyruvate => Phosphoenolpyruvate. ATP + Pyruvate + Orthophosphate <=> AMP + Phosphoenolpyruvate + Diphosphate (R00206, EC 2.7.9.1). Catalysed by pyruvate, orthophosphate dikinase: A9K65_027420.

Ethylmalonyl pathway (module M00373, partly present):
1. Acetyl-CoA <=> Acetoacetyl-CoA. 2 Acetyl-CoA <=> CoA + Acetoacetyl-CoA (R00238, EC 2.3.1.9). Catalysed by acetyl-CoA C-acetyltransferase: A9K65_006835, A9K65_027060, A9K65_032195.
2. Acetoacetyl-CoA <=> (R)-3-Hydroxybutanoyl-CoA. (R)-3-Hydroxybutanoyl-CoA + NADP+ <=> Acetoacetyl-CoA + NADPH + H+ (R01977, EC 1.1.1.36). Catalysed by acetoacetyl-CoA reductase: A9K65_006830.
3. (R)-3-Hydroxybutanoyl-CoA <=> Crotonoyl-CoA. Reaction R03027. No gene is listed for this step.
4. Crotonoyl-CoA => (2S)-Ethylmalonyl-CoA. Reaction R09291. No gene is listed for this step.
5. (2S)-Ethylmalonyl-CoA <=> (2R)-Ethylmalonyl-CoA (R09979, EC 5.1.99.1). Catalysed by methylmalonyl-CoA/ethylmalonyl-CoA epimerase: A9K65_017860.
6. (2R)-Ethylmalonyl-CoA => (2S)-Methylsuccinyl-CoA. Reaction R09292. No gene is listed for this step.
7. (2S)-Methylsuccinyl-CoA => 2-Methylfumaryl-CoA. (2S)-Methylsuccinyl-CoA + Electron-transferring flavoprotein <=> 2-Methylfumaryl-CoA + Reduced electron-transferring flavoprotein (R09293, EC 1.3.8.12). Catalysed by (2S)-methylsuccinyl-CoA dehydrogenase: A9K65_031175.
8. 2-Methylfumaryl-CoA <=> L-erythro-3-Methylmalyl-CoA. Reaction R05076. No gene is listed for this step.
9. L-erythro-3-Methylmalyl-CoA <=> Propanoyl-CoA + Glyoxylate. Reaction R00934. No gene is listed for this step.
10. Glyoxylate <=> L-Malyl-CoA. Reaction R00473. No gene is listed for this step.
11. L-Malyl-CoA => (S)-Malate. Reaction R10612. No gene is listed for this step.
12. From the product of step 9: Propanoyl-CoA => (S)-Methylmalonyl-CoA. Reaction R01859 (A9K65_023150, A9K65_019730), as in step 1 of module M00741.
13. (S)-Methylmalonyl-CoA => (R)-Methylmalonyl-CoA. Reaction R02765 (A9K65_017860), as in step 2 of module M00741.
14. (R)-Methylmalonyl-CoA => Succinyl-CoA. Reaction R00833 (A9K65_027030, A9K65_027035), as in step 3 of module M00741.

Photorespiration (module M00532, partly present):
1. D-Ribulose 1,5-bisphosphate => 2-Phosphoglycolate + 3-Phospho-D-glycerate. D-Ribulose 1,5-bisphosphate + Oxygen <=> 3-Phospho-D-glycerate + 2-Phosphoglycolate (R03140, EC 4.1.1.39). Catalysed by ribulose-bisphosphate carboxylase large chain: rbcL; ribulose-bisphosphate carboxylase small chain: A9K65_023740.
2. 2-Phosphoglycolate => Glycolate. Reaction R01334. No gene is listed for this step.
3. Glycolate + Oxygen => Glyoxylate + Hydrogen peroxide. Reaction R00475. No gene is listed for this step.
4. Hydrogen peroxide => Oxygen. 2 Hydrogen peroxide <=> Oxygen + 2 H2O (R00009, EC 1.11.1.6). Catalysed by catalase: A9K65_029805.
5. From the product of step 3: Glyoxylate + L-Glutamate => 2-Oxoglutarate + Glycine. Glycine + 2-Oxoglutarate <=> Glyoxylate + L-Glutamate (R00372, EC 2.6.1.44). Catalysed by alanine-glyoxylate transaminase / serine-glyoxylate transaminase / serine-pyruvate transaminase: A9K65_010645.
Alternative to step 5: Glyoxylate => Glycine. L-Alanine + Glyoxylate <=> Pyruvate + Glycine (R00369, EC 2.6.1.44). Catalysed by alanine-glyoxylate transaminase / serine-glyoxylate transaminase / serine-pyruvate transaminase: A9K65_010645.
6. Glycine => L-Serine. 5,10-Methylenetetrahydrofolate + Glycine + H2O <=> Tetrahydrofolate + L-Serine (R00945, EC 2.1.2.1). Catalysed by glycine hydroxymethyltransferase: glyA (A9K65_010655), glyA (A9K65_024730).
7. L-Serine + Glyoxylate <=> Hydroxypyruvate + Glycine (R00588, EC 2.6.1.45). Catalysed by alanine-glyoxylate transaminase / serine-glyoxylate transaminase / serine-pyruvate transaminase: A9K65_010645.
8. Hydroxypyruvate => D-Glycerate. Reaction R01388 or R01392. No gene is listed for this step.
9. D-Glycerate => 3-Phospho-D-glycerate. Reaction R01514. No gene is listed for this step.
10. From the product of step 7: Glycine => Ammonia. Reaction R01221 (A9K65_023210, A9K65_004570, A9K65_005140, A9K65_019880, A9K65_003500, A9K65_010630, A9K65_023200, A9K65_028215, A9K65_028290, A9K65_023205), as in step 4 of module M00621.

Further reactions:
Acetyl-CoA => Malonyl-CoA. ATP + Acetyl-CoA + HCO3- <=> ADP + Orthophosphate + Malonyl-CoA (R00742, EC 6.4.1.2). Catalysed by acetyl-CoA carboxylase, biotin carboxylase subunit: A9K65_019145, A9K65_029495; acetyl-CoA carboxylase carboxyl transferase subunit alpha: A9K65_007695; acetyl-CoA carboxylase carboxyl transferase subunit beta: A9K65_002270; acetyl-CoA carboxylase biotin carboxyl carrier protein: A9K65_019150, A9K65_029490.
3-Hydroxypropionyl-CoA => Propenoyl-CoA. 3-Hydroxypropionyl-CoA <=> Propenoyl-CoA + H2O (R03045, EC 4.2.1.17). Catalysed by 3-hydroxyacyl-CoA dehydrogenase / enoyl-CoA hydratase / 3-hydroxybutyryl-CoA epimerase: A9K65_032190.
2-Methylfumaryl-CoA <=> 3-Methylfumaryl-CoA (R09283, EC 5.4.1.3). Catalysed by 2-methylfumaryl-CoA isomerase: A9K65_031180.
3-Methylfumaryl-CoA => (3S)-Citramalyl-CoA. 3-Methylfumaryl-CoA + H2O <=> (3S)-Citramalyl-CoA (R09282, EC 4.2.1.153). Catalysed by 3-methylfumaryl-CoA hydratase: A9K65_031200.
Crotonoyl-CoA <=> (S)-3-Hydroxybutanoyl-CoA. (S)-3-Hydroxybutanoyl-CoA <=> Crotonoyl-CoA + H2O (R03026, EC 4.2.1.150, 4.2.1.17). Catalysed by short-chain-enoyl-CoA hydratase: A9K65_009720, A9K65_025685; 3-hydroxyacyl-CoA dehydrogenase / enoyl-CoA hydratase / 3-hydroxybutyryl-CoA epimerase: A9K65_032190.
(S)-3-Hydroxybutanoyl-CoA <=> Acetoacetyl-CoA. (S)-3-Hydroxybutanoyl-CoA + NAD+ <=> Acetoacetyl-CoA + NADH + H+ (R01975, EC 1.1.1.35). Catalysed by 3-hydroxyacyl-CoA dehydrogenase / enoyl-CoA hydratase / 3-hydroxybutyryl-CoA epimerase: A9K65_032190; 3-hydroxyacyl-CoA dehydrogenase: A9K65_005540.
Pyruvate => Oxaloacetate. ATP + Pyruvate + HCO3- <=> ADP + Orthophosphate + Oxaloacetate (R00344, EC 6.4.1.1). Catalysed by pyruvate carboxylase: A9K65_006385.
D-Glycerate => 2-Phospho-D-glycerate. D-Glycerate + ATP <=> 2-Phospho-D-glycerate + ADP (R08572, EC 2.7.1.165). Catalysed by glycerate 2-kinase: A9K65_001815.
CO2 <=> Formylmethanofuran. Formylmethanofuran + 2 Oxidized ferredoxin + H2O <=> Methanofuran + 2 Reduced ferredoxin + CO2 + 2 H+ (R03015, EC 1.2.7.12). Catalysed by formylmethanofuran dehydrogenase subunit A: A9K65_023590; formylmethanofuran dehydrogenase subunit B: A9K65_023595; formylmethanofuran dehydrogenase subunit C: A9K65_023580.
Formylmethanofuran => 5-Formyl-5,6,7,8-tetrahydromethanopterin. Formylmethanofuran + 5,6,7,8-Tetrahydromethanopterin <=> Methanofuran + 5-Formyl-5,6,7,8-tetrahydromethanopterin (R03390, EC 2.3.1.101). Catalysed by formylmethanofuran--tetrahydromethanopterin N-formyltransferase: A9K65_023585.
5-Formyl-5,6,7,8-tetrahydromethanopterin <=> 5,10-Methenyltetrahydromethanopterin. 5,10-Methenyltetrahydromethanopterin + H2O <=> 5-Formyl-5,6,7,8-tetrahydromethanopterin + H+ (R03464, EC 3.5.4.27). Catalysed by methenyltetrahydromethanopterin cyclohydrolase: A9K65_023620.
Acetate <=> Acetyl phosphate. ATP + Acetate <=> ADP + Acetyl phosphate (R00315, EC 2.7.2.1). Catalysed by acetate kinase: A9K65_020120.
Acetate => Acetyl-CoA. ATP + Acetate + CoA <=> AMP + Diphosphate + Acetyl-CoA (R00235, EC 6.2.1.1). Catalysed by acetyl-CoA synthetase: A9K65_006015.
Formate + Tetrahydrofolate => 10-Formyltetrahydrofolate. Tetrahydrofolate + Formate + ATP <=> ADP + Orthophosphate + 10-Formyltetrahydrofolate (R00943, EC 6.3.4.3). Catalysed by formate--tetrahydrofolate ligase: A9K65_011110.
10-Formyltetrahydrofolate => 5,10-Methenyltetrahydrofolate. 5,10-Methenyltetrahydrofolate + H2O <=> 10-Formyltetrahydrofolate + H+ (R01655, EC 3.5.4.9). Catalysed by methylenetetrahydrofolate dehydrogenase (NADP+) / methenyltetrahydrofolate cyclohydrolase: A9K65_012590, A9K65_013215.
5,10-Methenyltetrahydrofolate => 5,10-Methylenetetrahydrofolate. 5,10-Methylenetetrahydrofolate + NADP+ <=> 5,10-Methenyltetrahydrofolate + NADPH (R01220, EC 1.5.1.5). Catalysed by methylenetetrahydrofolate dehydrogenase (NADP+) / methenyltetrahydrofolate cyclohydrolase: A9K65_012590, A9K65_013215.
5,10-Methylenetetrahydrofolate => 5-Methyltetrahydrofolate. 5-Methyltetrahydrofolate + NAD+ <=> 5,10-Methylenetetrahydrofolate + NADH + H+ (R07168, EC 1.5.1.54). Catalysed by methylenetetrahydrofolate reductase (NADH): A9K65_010635, A9K65_016955, A9K65_018185.
3-Oxopropanoate => Acetyl-CoA. 3-Oxopropanoate + CoA + NAD+ <=> Acetyl-CoA + CO2 + NADH + H+ (R00705, EC 1.2.1.18, 1.2.1.27). Catalysed by malonate-semialdehyde dehydrogenase (acetylating) / methylmalonate-semialdehyde dehydrogenase: A9K65_006325.
3-Oxopropanoate => Acetyl-CoA. 3-Oxopropanoate + CoA + NADP+ <=> Acetyl-CoA + CO2 + NADPH + H+ (R00706, EC 1.2.1.18). Catalysed by malonate-semialdehyde dehydrogenase (acetylating) / methylmalonate-semialdehyde dehydrogenase: A9K65_006325.
Trimethylamine => 2-(Methylthio)ethanesulfonate. Trimethylamine + Coenzyme M <=> 2-(Methylthio)ethanesulfonate + Dimethylamine (R09124, EC 2.1.1.250). Catalysed by trimethylamine---corrinoid protein Co-methyltransferase: A9K65_000600, A9K65_016710, A9K65_017225, A9K65_018225, A9K65_018335, A9K65_025160, A9K65_032705.
2-Dehydro-3-deoxy-D-gluconate => 2-Dehydro-3-deoxy-6-phospho-D-gluconate. ATP + 2-Dehydro-3-deoxy-D-gluconate <=> ADP + 2-Dehydro-3-deoxy-6-phospho-D-gluconate (R01541, EC 2.7.1.45). Catalysed by 2-dehydro-3-deoxygluconokinase: A9K65_018520.
D-arabino-Hex-3-ulose 6-phosphate <=> D-Fructose 6-phosphate (R05339, EC 5.3.1.27). Catalysed by 6-phospho-3-hexuloisomerase: A9K65_024400.
Oxaloacetate => Phosphoenolpyruvate. ATP + Oxaloacetate <=> ADP + Phosphoenolpyruvate + CO2 (R00341, EC 4.1.1.49). Catalysed by phosphoenolpyruvate carboxykinase (ATP): A9K65_002355.
D-Ribose 5-phosphate <=> 5-Phospho-alpha-D-ribose 1-diphosphate. ATP + D-Ribose 5-phosphate <=> AMP + 5-Phospho-alpha-D-ribose 1-diphosphate (R01049, EC 2.7.6.1). Catalysed by ribose-phosphate pyrophosphokinase: A9K65_011380.
L-threo-3-Methylaspartate => Mesaconate. L-threo-3-Methylaspartate <=> Mesaconate + Ammonia (R03696, EC 4.3.1.2). Catalysed by methylaspartate ammonia-lyase: A9K65_030880.
(Z)-But-2-ene-1,2,3-tricarboxylate <=> (2S,3R)-3-Hydroxybutane-1,2,3-tricarboxylate. (2S,3R)-3-Hydroxybutane-1,2,3-tricarboxylate <=> (Z)-But-2-ene-1,2,3-tricarboxylate + H2O (R04425, EC 4.2.1.99). Catalysed by aconitate hydratase A / 2-methylisocitrate dehydratase: A9K65_005010.
Pyruvate => Acetyl-CoA. Pyruvate + CoA + NAD+ <=> Acetyl-CoA + CO2 + NADH + H+ (R00209, EC 1.2.1.104). Catalysed by pyruvate dehydrogenase E1 component subunit alpha: A9K65_019860; pyruvate dehydrogenase E1 component subunit beta: A9K65_019865; dihydrolipoyl dehydrogenase: A9K65_004570, A9K65_005140, A9K65_019880; pyruvate dehydrogenase E2 component (dihydrolipoyllysine-residue acetyltransferase): A9K65_007515, A9K65_019870.
(S)-3-Hydroxybutanoyl-CoA <=> Acetoacetyl-CoA. (S)-3-Hydroxybutanoyl-CoA + NADP+ <=> Acetoacetyl-CoA + NADPH + H+ (R01976, EC 1.1.1.157). Catalysed by 3-hydroxybutyryl-CoA dehydrogenase: A9K65_008045.
2-Oxoglutarate => Succinyl-CoA. 2-Oxoglutarate + CoA + NAD+ <=> Succinyl-CoA + CO2 + NADH + H+ (R08549, EC 1.2.1.105). Catalysed by 2-oxoglutarate dehydrogenase E1 component: A9K65_005120, A9K65_031185; dihydrolipoyl dehydrogenase: A9K65_004570, A9K65_005140, A9K65_019880; 2-oxoglutarate dehydrogenase E2 component (dihydrolipoamide succinyltransferase): A9K65_005125.
alpha-D-Glucose 6-phosphate <=> beta-D-Fructose 6-phosphate (R02740, EC 5.3.1.9). Catalysed by glucose-6-phosphate isomerase: A9K65_000590, A9K65_021025.
L-Serine => Ammonia + Pyruvate. L-Serine <=> Pyruvate + Ammonia (R00220, EC 4.3.1.17, 4.3.1.19). Catalysed by L-serine dehydratase: A9K65_022305; threonine dehydratase: A9K65_004070, A9K65_007965, A9K65_013100, A9K65_014365, A9K65_018985, A9K65_027075.
Formylmethanofuran => Formate. Formylmethanofuran + H2O <=> Formate + Methanofuran (R08060, EC 1.2.7.12). Catalysed by formylmethanofuran dehydrogenase subunit A: A9K65_023590; formylmethanofuran dehydrogenase subunit B: A9K65_023595; formylmethanofuran dehydrogenase subunit C: A9K65_023580.
Formate => CO2. Formate + NAD+ <=> H+ + CO2 + NADH (R00519, EC 1.17.1.9). Catalysed by formate dehydrogenase major subunit: A9K65_000670, A9K65_021290, A9K65_021400; formate dehydrogenase iron-sulfur subunit: A9K65_000665, A9K65_021405; formate dehydrogenase subunit delta: A9K65_000680; formate dehydrogenase subunit gamma: A9K65_000660, A9K65_021410; formate dehydrogenase beta subunit: A9K65_021295.
5,10-Methylenetetrahydromethanopterin => 5,10-Methenyltetrahydromethanopterin. 5,10-Methylenetetrahydromethanopterin + NADP+ <=> 5,10-Methenyltetrahydromethanopterin + NADPH (R08059, EC 1.5.1.-). Catalysed by methylene-tetrahydromethanopterin dehydrogenase: A9K65_023610.
Dimethylamine => Methylamine. Dimethylamine + H2O + Electron-transferring flavoprotein <=> Methylamine + Formaldehyde + Reduced electron-transferring flavoprotein (R01588, EC 1.5.8.1). Catalysed by dimethylamine/trimethylamine dehydrogenase: A9K65_014455.
Trimethylamine => Dimethylamine. Trimethylamine + H2O + Electron-transferring flavoprotein <=> Dimethylamine + Formaldehyde + Reduced electron-transferring flavoprotein (R02511, EC 1.5.8.2). Catalysed by dimethylamine/trimethylamine dehydrogenase: A9K65_014455.
D-Gluconic acid => 6-Phospho-D-gluconate. ATP + D-Gluconic acid <=> ADP + 6-Phospho-D-gluconate (R01737, EC 2.7.1.12). Catalysed by gluconokinase: A9K65_016605.
Formaldehyde => Formate. S-Formylglutathione + H2O <=> Formate + Glutathione (R00527, EC 3.1.2.12). Catalysed by S-formylglutathione hydrolase: A9K65_008440, A9K65_010745, A9K65_023575.
Formaldehyde => Formate. S-(Hydroxymethyl)glutathione + NAD+ <=> S-Formylglutathione + NADH + H+ (R06983, EC 1.1.1.284). Catalysed by S-(hydroxymethyl)glutathione dehydrogenase / alcohol dehydrogenase: A9K65_008435, A9K65_010740, A9K65_023155.
Formaldehyde => 5,10-Methylenetetrahydromethanopterin. 5,6,7,8-Tetrahydromethanopterin + Formaldehyde <=> 5,10-Methylenetetrahydromethanopterin + H2O (R08058, EC 4.2.1.147). Catalysed by 5,6,7,8-tetrahydromethanopterin hydro-lyase: A9K65_023635.
D-Glucono-1,5-lactone => D-Gluconic acid. D-Glucono-1,5-lactone + H2O <=> D-Gluconic acid (R01519, EC 3.1.1.17). Catalysed by gluconolactonase: A9K65_005040, A9K65_005515.

Modules complete in this genome:
Serine biosynthesis, glycerate-3P => serine (M00020)
Cysteine biosynthesis, serine => cysteine (M00021)
Citrate cycle, first carbon oxidation, oxaloacetate => 2-oxoglutarate (M00010)
Citrate cycle, second carbon oxidation, 2-oxoglutarate => oxaloacetate (M00011)
Glyoxylate cycle (M00012)
Glycolysis, core module involving three-carbon compounds (M00002)
Pentose phosphate pathway (Pentose phosphate cycle) (M00004)
PRPP biosynthesis, ribose-5P => PRPP (M00005)
Pentose phosphate pathway, oxidative phase, glucose-6P => ribulose-5P (M00006)
Glycolysis (Embden-Meyerhof pathway), glucose => pyruvate (M00001)
Pentose phosphate pathway, non-oxidative phase, fructose-6P => ribose-5P (M00007)
Entner-Doudoroff pathway, glucose-6P => glyceraldehyde-3P + pyruvate (M00008)
Citrate cycle (TCA cycle, Krebs cycle) (M00009)
Propanoyl-CoA metabolism, propanoyl-CoA => succinyl-CoA (M00741)
Glycine cleavage system (M00621)
Pyruvate oxidation, pyruvate => acetyl-CoA (M00307)
Reductive pentose phosphate cycle (Calvin cycle) (M00165)
CAM (Crassulacean acid metabolism), light (M00169)
